bg11-EX_photon_e:95.61-control_28Context_Model (extrevaro/e-merlin), a genome-scale metabolic model of an organism or community that the file does not name: subsystems with one or two reactions
The model file names no subsystems; reactions are grouped by the subsystem or pathway that their identifiers have in BiGG, VMH, KEGG or MetaCyc, so a group may be only a fragment of its pathway.

1. 3,4-Dihydroxyphenylethyleneglycol NAD+ oxidoreductase, EC 1.1.1.1
   H+ + 3,4-Dihydroxymandelaldehyde + Nicotinamide adenine dinucleotide - reduced ⇌ 3,4-Dihydroxyphenylethyleneglycol + Nicotinamide adenine dinucleotide  (cytosol)
   Genes: SGL_RS04900
2. 4 Hydroxyphenylpyruvateoxygen oxidoreductase, EC 1.13.11.27
   3-(4-Hydroxyphenyl)pyruvate + O2 → Homogentisate C8H7O4 + CO2  (cytosol)
   Genes: SGL_RS15355
Subsystem: Tyrosine metabolism

1. Beta-Aminopropion aldehyde NAD+ oxidoreductase
   H2O + Nicotinamide adenine dinucleotide + Beta-Aminopropion aldehyde → 2 H+ + Nicotinamide adenine dinucleotide - reduced + Beta-Alanine  (cytosol)
   Genes: SGL_RS15360
Subsystem: beta-Alanine metabolism

1. L-alanine dehydrogenase, EC 1.4.1.1
   H+ + Nicotinamide adenine dinucleotide - reduced + Pyruvate + Ammonium → H2O + Nicotinamide adenine dinucleotide + L-Alanine  (cytosol)
   Genes: SGL_RS02960
2. Ornithine transacetylase, EC 2.3.1.35
   L-Glutamate + N2-Acetyl-L-ornithine ⇌ N-Acetyl-L-glutamate + Ornithine  (cytosol)
   Genes: SGL_RS10330
Subsystem: Amino Acid Metabolism

1. Aldehyde dehydrogenase (indole-3-acetaldehyde, NAD), EC 1.2.1.3
   H2O + Nicotinamide adenine dinucleotide + Indole 3 acetaldehyde C10H9NO → 2 H+ + Nicotinamide adenine dinucleotide - reduced + Indole 3 acetate C10H8NO2  (cytosol)
   Genes: SGL_RS15360
Subsystem: Tryptophan metabolism

1. Heme oxygenase 1, EC 1.14.99.3
   5 H+ + 3 Nicotinamide adenine dinucleotide phosphate - reduced + 3 O2 + Protoheme C34H30FeN4O4 → 3 H2O + 3 Nicotinamide adenine dinucleotide phosphate + Biliverdin cytosol + Fe2+ + Carbon monoxide  (cytosol)
   Genes: SGL_RS03350 or SGL_RS10385
2. Nad(p)h biliverdin reductase, EC 1.3.1.24
   H+ + Nicotinamide adenine dinucleotide phosphate - reduced + Biliverdin cytosol → Nicotinamide adenine dinucleotide phosphate + Bilirubin cytosol  (cytosol)
   Genes: SGL_RS02995
Subsystem: Heme Degradation

1. Cyanophycinase
   2 H2O + Cyanophycin (multi-Larginyl-poli [L--aspartic acid]) polimer (n+2) → L-Aspartate + Cyanophycin (multi-Larginyl-poli [L--aspartic acid]) polimer (n) + L-Arginine  (cytosol)
   Genes: SGL_RS08655
2. Cyanophycin sinthetase
   2 ATP C10H12N5O13P3 + L-Aspartate + Cyanophycin (multi-Larginyl-poli [L--aspartic acid]) polimer (n) + L-Arginine → 2 ADP C10H12N5O10P2 + 2 H+ + 2 Phosphate + Cyanophycin (multi-Larginyl-poli [L--aspartic acid]) polimer (n+2)  (cytosol)
   Genes: SGL_RS08660
Subsystem: cyanophycin metabolism

1. Acetoacetyl CoA reductase, EC 1.1.1.36
   H+ + Nicotinamide adenine dinucleotide phosphate - reduced + Acetoacetyl-CoA → Nicotinamide adenine dinucleotide phosphate + (R)-3-Hydroxybutyryl-CoA  (cytosol)
   Genes: SGL_RS08625
2. PHB synthetasa
   (R)-3-Hydroxybutyryl-CoA + Growing PHB granule → Coenzyme A + PHB granule  (cytosol)
   Genes: SGL_RS06265 and SGL_RS06270
Subsystem: PHB byosynthesis

1. Catalase, EC 1.11.1.21, 1.11.1.6
   2 Hydrogen peroxide → 2 H2O + O2  (cytosol)
   Genes: SGL_RS09095
Subsystem: ROS Detoxification

1. Cobaltochelatase, EC 6.6.1.2
   H2O + ATP C10H12N5O13P3 + Co2+ + Hydrogenobyrinate a,c diamide → ADP C10H12N5O10P2 + 2 H+ + Phosphate + Cob(II)yrinate a,c diamide  (cytosol)
   Genes: SGL_RS06070 or SGL_RS10270
Subsystem: Cofactor and Prosthetic Group Biosynthesis, Porphyrin and Chlorophyll Metabolism

1. DCTP deaminase, EC 3.5.4.13
   H2O + H+ + CTP C9H12N3O14P3 → Ammonium + UTP C9H11N2O15P3  (cytosol)
   Genes: SGL_RS10020
2. Pyruvate kinase(5), EC 2.7.1.40
   H+ + Phosphoenolpyruvate + IDP C10H11N4O11P2 → Pyruvate + ITP C10H11N4O14P3  (cytosol)
   Genes: SGL_RS07035 or SGL_RS15640
Subsystem: Pyrimidine metabolism

1. CTP synthase  NH3, EC 6.3.4.2
   ATP C10H12N5O13P3 + Ammonium + UTP C9H11N2O15P3 → ADP C10H12N5O10P2 + 2 H+ + Phosphate + CTP C9H12N3O14P3  (cytosol)
   Genes: SGL_RS10805
Subsystem: Nucleotide Metabolism

1. 4 amino 5 hydroxymethyl 2 methylpyrimidine synthetase
   2 H+ + 5-amino-1-(5-phospho-D-ribosyl)imidazole → Phosphate + 4-Amino-5-hydroxymethyl-2-methylpyrimidine + Glycolaldehyde  (cytosol)
   Genes: SGL_RS15825
2. Thiazole synthesis from xylulose
   Oxidized ferredoxin + L-Cysteine + L-Tyrosine + 1-deoxy-D-xylulose → H2O + H+ + CO2 + Pyruvate + Ammonium + Reduced ferredoxin + 4-Hydroxy-benzyl alcohol + 4-Methyl-5-(2-hydroxyethyl)-thiazole  (cytosol)
   Genes: SGL_RS13810 or SGL_RS14260
Subsystem: Thiamine metabolism

1. Phosphoribosylaminoimidazole carboxylase, EC 4.1.1.21
   CO2 + 5-amino-1-(5-phospho-D-ribosyl)imidazole ⇌ H+ + 5-amino-1-(5-phospho-D-ribosyl)imidazole-4-carboxylate  (cytosol)
   Genes: SGL_RS16805 and SGL_RS18210
Subsystem: IMP Biosynthesis

1. Dihydroneopterin aldolase
   Dihydroneopterin → Glycolaldehyde + 2 Amino 4 hydroxy 6 hydroxymethyl 7 8 dihydropteridine C7H9N5O2  (cytosol)
   Genes: SGL_RS11510
Subsystem: Folate biosynthesis

1. D-Glyceraldehyde dehydrogenase, EC 1.2.1.3
   H2O + Nicotinamide adenine dinucleotide + D-Glyceraldehyde ⇌ 2 H+ + Nicotinamide adenine dinucleotide - reduced + (R)-Glycerate  (cytosol)
   Genes: SGL_RS15360
Subsystem: Glycerolipid metabolism

1. Glutathione peridoxase, EC 1.11.1.9
   Hydrogen peroxide + 2 Reduced glutathione ⇌ 2 H2O + Oxidized glutathione  (cytosol)
   Genes: SGL_RS08615 or SGL_RS11045
2. Glutathione hydralase (periplasmic), EC 3.4.19, 3.4.19.13
   H2O + Reduced glutathione → L-Glutamate + Cys Gly C5H10N2O3S  (cytosol)
   Genes: SGL_RS10660
Subsystem: Glutathione metabolism

1. Farnesyltranstransferase, EC 2.5.1.29
   Farnesyl diphosphate + Isopentenyl diphosphate → Diphosphate + Geranylgeranyl diphosphate C20H33O7P2  (cytosol)
   Genes: SGL_RS02445
Subsystem: Cholesterol metabolism

1. Glycerol-3-phosphate dehydrogenase (FAD), EC 1.1.5.3, 1.1.99.5
   Flavin adenine dinucleotide oxidized + Glycerol 3-phosphate → Dihydroxyacetone phosphate + Flavin adenine dinucleotide reduced  (cytosol)
   Genes: SGL_RS11080
2. Ribulose-bisphosphate carboxylase, EC 4.1.1.39
   H2O + CO2 + D-Ribulose 1,5-bisphosphate → 2 H+ + 2 3-Phospho-D-glycerate  (cytosol)
   Genes: SGL_RS13415 and SGL_RS13425
Subsystem: Central Metabolism

1. HCO3 equilibration reaction, EC 4.2.1.1
   H2O + CO2 ⇌ H+ + Bicarbonate  (cytosol)
   Genes: SGL_RS10110 or SGL_RS13835
Subsystem: Butanoate metabolism

1. NMN synthetase, EC 2.4.2.12
   H+ + 5-Phospho-alpha-D-ribose 1-diphosphate + Nicotinamide → Diphosphate + NMN C11H14N2O8P  (cytosol)
   Genes: SGL_RS16035
2. Nicotinate-mononucleotide adenylyltransferase, EC 6.3.5.1
   H2O + ATP C10H12N5O13P3 + L-Glutamine + Deamino-NAD+ → H+ + Nicotinamide adenine dinucleotide + Diphosphate + L-Glutamate + AMP C10H12N5O7P  (cytosol)
   Genes: SGL_RS11255
Subsystem: NAD Metabolism

1. Myo Inositol 1 phosphate synthase, EC 5.5.1.4
   D-Glucose 6-phosphate → 1D-myo-Inositol 1-phosphate  (cytosol)
   Genes: SGL_RS06335 or SGL_RS09150
Subsystem: Inositol phosphate metabolism

1. Pyruvate dehydrogenase (dihydrolipoamide dehydrogenase) reversible, EC 1.8.1, 1.8.1.4
   Nicotinamide adenine dinucleotide + Dihydrolipoamide C8H17NOS2 ⇌ H+ + Nicotinamide adenine dinucleotide - reduced + Lipoamide C8H15NOS2  (cytosol)
   Genes: SGL_RS02780
Subsystem: TCA cycle

1. Nucleoside-diphosphate kinase (ATP dIDP), EC 2.7.4.6
   ATP C10H12N5O13P3 + DIDP; 2'-deoxyinosine-5'-diphosphate(3-) ⇌ ADP C10H12N5O10P2 + DITP(4-)  (cytosol)
   Genes: SGL_RS12365
2. Sulfate adenylyltransferase, EC 2.7.7.4
   ATP C10H12N5O13P3 + H+ + Sulfate → Adenosine 5'-phosphosulfate + Diphosphate  (cytosol)
   Genes: SGL_RS11000
Subsystem: Nucleotides

1. Nucleoside diphosphate kinase  ATPIDP, EC 2.7.4.6
   ATP C10H12N5O13P3 + IDP C10H11N4O11P2 ⇌ ADP C10H12N5O10P2 + ITP C10H11N4O14P3  (cytosol)
   Genes: SGL_RS12365
Subsystem: Purine metabolism

1. Precorrin 5 <=> Precorrin 6X, EC 2.1.1.152
   H2O + S-Adenosyl-L-methionine + Precorrin 5 → H+ + Acetate + S-Adenosyl-L-homocysteine + Precorrin 6A  (cytosol)
   Genes: SGL_RS06435
2. Precorrin-8X methylmutase, EC 5.4.99.61
   H+ + Precorrin 8 → Hydrogenobyrinate  (cytosol)
   Genes: SGL_RS10490 or SGL_RS11320 or SGL_RS16080
Subsystem: Cofactor biosynthesis: Vitamin B12

1. Pyruvate dehydrogenase (lipoamide), EC 1.2.4.1
   H+ + Pyruvate + Lipoamide C8H15NOS2 → CO2 + S-Acetyldihydrolipoamide  (cytosol)
   Genes: SGL_RS06345
2. Pyruvate dehydrogenase (dihydrolipoamide) reversible, EC 2.3.1.12, 2.3.1.168
   Coenzyme A + S-Acetyldihydrolipoamide ⇌ Acetyl-CoA + Dihydrolipoamide C8H17NOS2  (cytosol)
   Genes: SGL_RS12465
Subsystem: Gluconeogenesis

1. Decaprenyl synthase, EC 2.5.1.91
   Farnesyl diphosphate + 7 Isopentenyl diphosphate → 7 Diphosphate + All trans Decaprenyl diphosphate  (cytosol)
   Genes: SGL_RS16700
2. Undecaprenyl-diphosphate synthase
   Isopentenyl diphosphate + All trans Decaprenyl diphosphate → Diphosphate + Undecaprenyl diphosphate  (cytosol)
   Genes: SGL_RS16700
Subsystem: Polyprenyl Metabolism

1. UDP-N-acetyl-D-glucosamine 2-epimerase (Hydrolysis), EC 3.2.1.183, 5.1.3.14, 5.1.3.7
   H2O + UDP-N-acetyl-D-glucosamine ⇌ H+ + UDP C9H11N2O12P2 + N-Acetyl-D-mannosamine  (cytosol)
   Genes: SGL_RS15665
Subsystem: Aminosugar metabolism

1. 6-pyruvoyltetrahydropterin synthase, EC 4.2.3.12
   2-Amino-4-hydroxy-6-(erythro-1,2,3-trihydroxypropyl)dihydropteridine triphosphate → Inorganic triphosphate + 6-Pyruvoyl-5,6,7,8-tetrahydropterin  (cytosol)
   Genes: SGL_RS08710
Subsystem: Tetrahydrobiopterin

1. Ribulose-bisphosphate carboxylase, EC 1.13.11, 4.1.1.39
   O2 + D-Ribulose 1,5-bisphosphate → 2 H+ + 3-Phospho-D-glycerate + 2-Phosphoglycolate  (cytosol)
   Genes: SGL_RS13415 and SGL_RS13425
Subsystem: Carbon fixation

1. Ferredoxin-sulfite reductase, EC 1.8.7.1
   8 H+ + 6 Reduced ferredoxin + Sulfite → 3 H2O + 6 Oxidized ferredoxin + Hydrogen sulfide  (cytosol)
   Genes: SGL_RS03380
Subsystem: Sulfur Cysteine and methionine metabolism

1. Geranylgeranyl diphosphate reductase, EC 1.3.1.83
   3 H+ + 3 Nicotinamide adenine dinucleotide phosphate - reduced + Geranylgeranyl diphosphate C20H33O7P2 → 3 Nicotinamide adenine dinucleotide phosphate + Phytyl diphosphate  (cytosol)
   Genes: SGL_RS11020
Subsystem: Terpenoid Biosynthesis

1. O2 transport (diffusion), lumen
   O2 [thylakoid lumen] ⇌ O2 [cytosol]
2. H2O transport via diffusion (tilacoid)
   H2O [thylakoid lumen] ⇌ H2O [cytosol]
   Genes: SGL_RS08525
Subsystem: Transport: Thylakoid Membrane

1. Urease, EC 3.5.1.5
   H2O + 2 H+ + Urea CH4N2O → CO2 + 2 Ammonium  (cytosol)
   Genes: SGL_RS03920 and SGL_RS04405 and SGL_RS04480 and SGL_RS05890 and SGL_RS06645 and SGL_RS08455 and SGL_RS11790
Subsystem: UREA CYCLE

1. Demethylphylloquinone methyltransferase, EC 2.1.1.163
   S-Adenosyl-L-methionine + Demethylphylloquinone → H+ + S-Adenosyl-L-homocysteine + Phylloquinone  (cytosol)
   Genes: SGL_RS03195
Subsystem: Phylloquinone biosynthesis

1. Urea transport via ABC system (periplasm)
   H2O [cytosol] + ATP C10H12N5O13P3 [cytosol] + Urea CH4N2O [periplasm] → ADP C10H12N5O10P2 [cytosol] + H+ [cytosol] + Urea CH4N2O [cytosol] + Phosphate [cytosol]
   Genes: SGL_RS06010 and SGL_RS06015 and SGL_RS11810 and SGL_RS13090 and SGL_RS14500
Subsystem: Transport, ABC system

1. Autotrophic Biomass Ecuation
   48.7499 H2O [cytosol] + 53.4862 ATP C10H12N5O13P3 [cytosol] + 0.000335 Nicotinamide adenine dinucleotide phosphate - reduced [cytosol] + 0.00011167 Nicotinamide adenine dinucleotide phosphate [cytosol] + 0.23149 L-Aspartate [cytosol] + 4.4667e-05 Nicotinamide adenine dinucleotide - reduced [cytosol] + 0.0017867 Nicotinamide adenine dinucleotide [cytosol] + 0.03327 Putrescine [cytosol] + 0.13259 GTP C10H12N5O14P3 [cytosol] + 0.000279 Acetyl-CoA [cytosol] + 0.0034222 Beta-Carotene [cytosol] + 3.1267e-05 Malonyl CoA C24H33N7O19P3S [cytosol] + 0.0029056 Zeaxanthin [cytosol] + 0.0025182 Echinenone [cytosol] + 0.27871 L-Glutamate [cytosol] + 0.000223 S-Adenosyl-L-methionine [cytosol] + 0.0001675 Coenzyme A [cytosol] + 0.090279 L-Methionine [cytosol] + 0.000223 10-Formyltetrahydrofolate [cytosol] + 0.00022333 Riboflavin C17H20N4O6 [cytosol] + 0.00022333 5,6,7,8-Tetrahydrofolate [cytosol] + 0.01136 Ammonium [cytosol] + 0.39075 L-Alanine [cytosol] + 0.25602 L-Glutamine [cytosol] + 0.021191 Chlorophyll a [cytosol] + 0.000223 Adenosylcobalamin [cytosol] + 0.0030293 Co2+ [cytosol] + 0.0015338 Digalactosyl-diacylglycerol(n-C16 1) [cytosol] + 7.8137e-05 1,2-Diacyl-3-beta-D-galactosyl-sn-glycerol (n-C18 0) [cytosol] + 0.0003552 Digalactosyl-diacylglycerol(n-C18 0) [cytosol] + 0.00072349 1,2-Diacyl-3-beta-D-galactosyl-sn-glycerol (n-C18 1) [cytosol] + 0.00046418 Digalactosyl-diacylglycerol(n-C18 1) [cytosol] + 0.00072349 1,2-Diacyl-3-beta-D-galactosyl-sn-glycerol (n-C18 1) [cytosol] + 0.13735 UTP C9H11N2O15P3 [cytosol] + 0.00046418 Digalactosyl-diacylglycerol(n-C18 1) [cytosol] + 0.1241 CTP C9H12N3O14P3 [cytosol] + 0.0096572 1,2-Diacyl-3-beta-D-galactosyl-sn-glycerol (n-C18 2) [cytosol] + 0.0053017 Digalactosyl-diacylglycerol(n-C18 2) [cytosol] + 0.014397 1,2-Diacyl-3-beta-D-galactosyl-sn-glycerol (n-C18 3) [cytosol] + 0.011532 Digalactosyl-diacylglycerol(n-C18 3) [cytosol] + 7.2349e-05 1,2-Diacyl-3-beta-D-galactosyl-sn-glycerol (n-C18 3) [cytosol] + 0.00015136 Digalactosyl-diacylglycerol(n-C18 3) [cytosol] + 0.00043409 1,2-Diacyl-3-beta-D-galactosyl-sn-glycerol (n-C18 4) [cytosol] + 0.000223 Chorismate [cytosol] + 0.00062563 Digalactosyl-diacylglycerol(n-C18 4) [cytosol] + 0.045834 L-Cysteine [cytosol] + 0.23195 L-Arginine [cytosol] + 0.1926 L-Lysine [cytosol] + 0.18658 L-Asparagine [cytosol] + 0.33982 Glycine [cytosol] + 0.0002233 5,10-Methylenetetrahydrofolate [cytosol] + 0.21031 Glycogen C6H10O5 [cytosol] + 0.024022 DCTP C9H12N3O13P3 [cytosol] + 0.030329 1,2-Diacyl-3-beta-D-galactosyl-sn-glycerol (n-C16) [cytosol] + 0.020767 Digalactosyl-diacylglycerol(n-C16) [cytosol] + 0.0017653 1,2-Diacyl-3-beta-D-galactosyl-sn-glycerol (n-C16 1) [cytosol] + 0.000223 Reduced glutathione [cytosol] + 0.0075733 Magnesium [cytosol] + 0.006816 Fe2+ [cytosol] + 0.00022333 Protoheme C34H30FeN4O4 [cytosol] + 0.000223 Heme O C49H56FeN4O5 [cytosol] + 0.0002233 Flavin adenine dinucleotide oxidized [cytosol] + 0.000223 Heme A C49H55FeN4O6 [cytosol] + 0.085649 L-Histidine [cytosol] + 0.024092 DGTP C10H12N5O13P3 [cytosol] + 0.026402 DTTP C10H13N2O14P3 [cytosol] + 0.026311 DATP C10H12N5O12P3 [cytosol] + 0.0016142 Gamma-Carotene [cytosol] + 0.28889 L-Isoleucine [cytosol] + 0.23611 L-Proline [cytosol] + 0.26713 L-Serine [cytosol] + 0.52501 L-Leucine [cytosol] + 0.025228 Peptidoglycan subunit of Synechocystis sp. PCC8603 [periplasm] + 0.025228 Lipid A Disaccharide [cytosol] + 5.353e-05 Undecaprenyl diphosphate [cytosol] + 0.0079965 Phosphatidylglycerol (dihexadecanoyl, n-C16:0) [cytosol] + 0.000223 5-Methyltetrahydrofolate [cytosol] + 0.00013632 Phosphatidylglycerol (dihexadec-9-enoyl, n-C16:1) [cytosol] + 0.00027416 Phosphatidylglycerol (dioctadecanoyl, n-C18:0) [cytosol] + 0.00051025 Phosphatidylglycerol (dioctadec-11-enoyl, n-C18:1) [cytosol] + 0.00051025 Phosphatidylglycerol (dioctadec-9-enoyl, n-C18 1) [cytosol] + 0.0051823 Phosphatidylglycerol (dioctadec-9-12-dienoyl, n-C18 2) [cytosol] + 1e-06 Phosphatidylglycerol (dioctadec-6-9-12-trienoyl, n-C18 3) [cytosol] + 0.0012947 Phosphatidylglycerol (dioctadec-9-12-15-trienoyl, n-C18 3) [cytosol] + 0.003787 Sulfate [cytosol] + 1e-06 Phosphatidylglycerol (dioctadec-6-9-12-15-tetraenoyl, n-C18 4) [cytosol] + 0.18473 L-Phenylalanine [cytosol] + 0.31019 L-Valine [cytosol] + 0.0067443 Spermidine [cytosol] + 0.0016444 Phylloquinone [cytosol] + 0.023887 Sulfoquinovosyldiacylglycerol (n-C16 0) [cytosol] + 0.0027596 Sulfoquinovosyldiacylglycerol (n-C16 1) [cytosol] + 0.00025246 Sulfoquinovosyldiacylglycerol (n-C18 3) [cytosol] + 0.00052434 Sulfoquinovosyldiacylglycerol (n-C18 0) [cytosol] + 0.0030684 Sulfoquinovosyldiacylglycerol (n-C18 1) [cytosol] + 0.0030684 Sulfoquinovosyldiacylglycerol (n-C18 1) [cytosol] + 0.0081564 Sulfoquinovosyldiacylglycerol (n-C18 2) [cytosol] + 0.00034956 Sulfoquinovosyldiacylglycerol (n-C18 3) [cytosol] + 1e-06 Sulfoquinovosyldiacylglycerol (n-C18 4) [cytosol] + 0.003787 Sodium [cytosol] + 9.8267e-05 Succinyl-CoA [cytosol] + 0.25278 L-Threonine [cytosol] + 0.13426 L-Tyrosine [cytosol] + 1.4478e-05 Gamma-Tocopherol [cytosol] + 0.00026324 Alpha-Tocopherol [cytosol] + 0.00022376 Delta-Tocopherol [cytosol] + 1.4478e-05 Beta-Tocopherol [cytosol] + 0.1692 Potassium [cytosol] + 0.071297 L-Tryptophan [cytosol] + 0.0030293 Molybdate [cytosol] + 0.006816 Iron (Fe3+) [cytosol] + 0.003029 Manganese [cytosol] + 0.003008 Copper [cytosol] + 0.003008 Zinc [cytosol] + 0.004512 Calcium [cytosol] → 53.35 ADP C10H12N5O10P2 [cytosol] + 53.35 H+ [cytosol] + 0.63107 Diphosphate [cytosol] + 53.3462 Phosphate [cytosol]
Subsystem: Biomass and maintenance functions

1. Phosphoribulokinase, EC 2.7.1.19
   ATP C10H12N5O13P3 + D-Ribulose 5-phosphate → ADP C10H12N5O10P2 + H+ + D-Ribulose 1,5-bisphosphate  (cytosol)
   Genes: SGL_RS11625
Subsystem: Calvin cycle/Pentose phosphate pathway

1. Oxalate decarboxylase, EC 4.1.1.2
   H+ + Oxalate → CO2 + Formate  (cytosol)
   Genes: SGL_RS06890
Subsystem: Photorespiration/Glyoxylate Degredation

1. DNA (cytosine-5-)-methyltransferase, EC 2.1.1.37
   S-Adenosyl-L-methionine + DNA → H+ + S-Adenosyl-L-homocysteine + DNA 5-methylcytosine  (cytosol)
   Genes: SGL_RS13525
Subsystem: Amino acid metabolism: Cysteine and Methionine metabolism

1. Sucrose phosphate synthase, EC 2.4.1.14
   D-Fructose 6-phosphate + UDPglucose → H+ + UDP C9H11N2O12P2 + Sucrose 6-phosphate  (cytosol)
   Genes: SGL_RS16460
2. Sucrose-phosphate phosphatase, EC 3.1.3.24
   H2O + Sucrose 6-phosphate → Phosphate + Sucrose C12H22O11  (cytosol)
   Genes: SGL_RS11425
Subsystem: Glycogen and sucrose metabolism

1. Squalene synthase, EC 2.5.1.21
   H+ + Nicotinamide adenine dinucleotide phosphate - reduced + 2 Farnesyl diphosphate → Nicotinamide adenine dinucleotide phosphate + 2 Diphosphate + Squalene C30H50  (cytosol)
   Genes: SGL_RS16655
Subsystem: Sterol Metabolism

1. Phenylpyruvate:oxygen oxidoreductase (hydroxylating,decarboxylating), EC 1.13.11.27
   O2 + Phenylpyruvate → CO2 + 2-Hydroxyphenylacetate  (cytosol)
   Genes: SGL_RS15355
Subsystem: Phenylalanine metabolism

1. Squalene mutase (cyclizing), EC 5.4.99.17
   Squalene C30H50 → Diploptene  (cytosol)
   Genes: SGL_RS09110
2. Squalene mutase (cyclizing), EC 4.2.1.129
   H2O + Squalene C30H50 → Diplopterol  (cytosol)
   Genes: SGL_RS09110
Subsystem: Steroid biosynthesis

1. Pyridoxine oxidase, EC 1.1.3.12, 1.4.3.5
   O2 + Pyridoxine ⇌ Hydrogen peroxide + Pyridoxal  (cytosol)
   Genes: SGL_RS10830
Subsystem: Vitamin B6 metabolism

1. Pyridoxal oxidase, EC 1.4.3.5
   2 H2O + 0.5 O2 + Ammonium + Pyridoxal ⇌ 2 Hydrogen peroxide + Pyridoxamine  (cytosol)
   Genes: SGL_RS10830
Subsystem: Pyridoxine Metabolism